# Cardiolipin Biosynthesis CL(10:0/14:0/i-17:0/19:0) (SMP0177730)

Organism: Homo sapiens
Category: Metabolic

## Summary
Cardiolipin (CL) is an important component of the inner mitochondrial membrane where it constitutes about 20% of the total lipid composition. It is essential for the optimal function of numerous enzymes that are involved in mitochondrial energy metabolism (Wikipedia). Cardiolipin biosynthesis occurs mainly in the mitochondria, but there also exists an alternative synthesis route for CDP-diacylglycerol that takes place in the endoplasmic reticulum. This second route may supplement this pathway. All membrane-localized enzymes are coloured dark green in the image. First, dihydroxyacetone phosphate (or glycerone phosphate) from glycolysis is used by the cytosolic enzyme glycerol-3-phosphate dehydrogenase [NAD(+)] to synthesize sn-glycerol 3-phosphate. Second, the mitochondrial outer membrane enzyme glycerol-3-phosphate acyltransferase esterifies an acyl-group to the sn-1 position of sn-glycerol 3-phosphate to form 1-acyl-sn-glycerol 3-phosphate (lysophosphatidic acid or LPA). Third, the enzyme 1-acyl-sn-glycerol-3-phosphate acyltransferase converts LPA into phosphatidic acid (PA or 1,2-diacyl-sn-glycerol 3-phosphate) by esterifying an acyl-group to the sn-2 position of the glycerol backbone. PA is then transferred to the inner mitochondrial membrane to continue cardiolipin synthesis. Fourth, magnesium-dependent phosphatidate cytidylyltransferase catalyzes the conversion of PA into CDP-diacylglycerol. Fifth, CDP-diacylglycerol--glycerol-3-phosphate 3-phosphatidyltransferase synthesizes phosphatidylglycerophosphate (PGP). Sixth, phosphatidylglycerophosphatase and protein-tyrosine phosphatase dephosphorylates PGP to form phosphatidylglycerol (PG). Last, cardiolipin synthase catalyzes the synthesis of cardiolipin by transferring a phosphatidyl group from a second CDP-diacylglycerol to PG. It requires a divalent metal cation cofactor.

## References
PMID 16678169, PMID 21173190, PMID 22409430, PMID 18238778, PMID 16460752, PMID 24549054, PMID 7772607, PMID 14702039, PMID 17974005